AGORA2 Enterococcus faecium UAA719: Vitamin B12 metabolism
Organism: Enterococcus faecium UAA719
6 reactions.

1. Cobinamide adenyltransferase, EC 2.5.1.17
   ATP + Cobinamide + H+ ⇌ Adenosyl cobinamide + triphosphate(5-)  (cytosol)
   MetaNetX MNXR81868

2. Adenosyl cobinamide kinase, EC 2.7.1.156
   Adenosyl cobinamide + ATP → Adenosyl cobinamide phosphate + ADP + H+  (cytosol)
   MetaNetX MNXR81559

3. Adenosyl cobinamide phosphate guanyltransferase, EC 2.7.1.156
   Adenosyl cobinamide phosphate + GTP + H+ → Adenosine-GDP-cobinamide + Diphosphate  (cytosol)
   MetaNetX MNXR356

4. Adenosylcobalamin 5-phosphate synthase, EC 3.1.3.73
   Adenosine-GDP-cobinamide + N1-(alpha-D-ribosyl)-5,6-dimethylbenzimidazole → Adenosylcobalamin + GMP + H+  (cytosol)
   MetaNetX MNXR81563

5. Oxygen Independent coproporphyrinogen-III oxidase, EC 1.3.99.22
   2 S-Adenosyl-L-methionine + Coproporphyrinogen III → 2 CO2 + 2 5-Deoxyadenosine + 2 L-methionine + Protoporphyrinogen IX  (cytosol)
   MetaNetX MNXR1273

6. alpha-ribazole 5-phosphate phosphatase, EC 3.1.3.-
   N1-(5-Phospho-alpha-D-ribosyl)-5,6-dimethylbenzimidazole + H2O → phosphate + N1-(alpha-D-ribosyl)-5,6-dimethylbenzimidazole  (cytosol)
   MetaNetX MNXR4671